Purine catabolism in Staphylococcus aureus M0374
Subsystem of AGORA2 Staphylococcus aureus M0374, a genome-scale metabolic model of Staphylococcus aureus M0374, version 2.01. It holds 10 reactions and 9 genes.

1. 5aizc decarboxylase, EC 4.1.1.21
   5-amino-1-(5-phospho-D-ribosyl)imidazole-4-carboxylate + H+ → 5-amino-1-(5-phospho-D-ribosyl)imidazole + CO2  (cytosol)
   Genes: (UI3_RS04845 and UI3_RS04850) or UI3_RS04850 or UI3_RS04845
   MetaNetX MNXR81638

2. adenosine hydrolase, EC 3.2.2.8
   Adenosine + H2O → Adenine + D-ribose  (cytosol)
   Genes: UI3_RS14495
   MetaNetX MNXR68287

3. Purine-Nucleoside Phosphorylase (Deoxyadenosine), EC 2.4.2.1
   2-deoxyadenosine + phosphate ⇌ 2-Deoxy-D-ribose 1-phosphate + Adenine  (cytosol)
   Genes: UI3_RS13970 or UI3_RS10525
   Rhea 27745; KEGG R02557; MetaNetX MNXR103344

4. Purine-Nucleoside Phosphorylase (Deoxyguanosine), EC 2.4.2.1, 2.4.2.4
   Deoxyguanosine + phosphate ⇌ 2-Deoxy-D-ribose 1-phosphate + Guanine  (cytosol)
   Genes: UI3_RS10525 or UI3_RS13970
   Rhea 27741; KEGG R01969; MetaNetX MNXR103346

5. Purine-Nucleoside Phosphorylase (Deoxyinosine), EC 2.4.2.1, 2.4.2.4
   Deoxyinosine + phosphate ⇌ 2-Deoxy-D-ribose 1-phosphate + Hypoxanthine  (cytosol)
   Genes: UI3_RS10525 or UI3_RS13970
   Rhea 27753; KEGG R02748; MetaNetX MNXR103348

6. Purine-Nucleoside Phosphorylase (Inosine), EC 2.4.2.1, 2.4.2.15
   Inosine + phosphate ⇌ Hypoxanthine + alpha-D-Ribose 1-phosphate  (cytosol)
   Genes: UI3_RS10525 or UI3_RS13970
   Rhea 27649; KEGG R01863; MetaNetX MNXR103347

7. Purine-Nucleoside Phosphorylase (Guanosine), EC 2.4.2.1, 2.4.2.15
   Guanosine + phosphate ⇌ Guanine + alpha-D-Ribose 1-phosphate  (cytosol)
   Genes: UI3_RS13970 or UI3_RS10525
   Rhea 13236; KEGG R02147; MetaNetX MNXR103345

8. 5-Nucleotidase (IMP), EC 3.1.3.5, 3.1.3.99
   H2O + IMP → Inosine + phosphate  (cytosol)
   Genes: UI3_RS13465
   Rhea 27721; KEGG R01126; MetaNetX MNXR102030

9. xanthine phosphoribosyltransferase, EC 2.4.2.22, 2.4.2.8
   5-Phospho-alpha-D-ribose 1-diphosphate + Xanthine → Diphosphate + Xanthosine 5-phosphate  (cytosol)
   Genes: 1158527.3.2224.peg
   KEGG R02142; MetaNetX MNXR105243

10. Xanthine phosphoribosyltransferase, reversible, EC 2.4.2.22, 2.4.2.8
   Diphosphate + Xanthosine 5-phosphate ⇌ 5-Phospho-alpha-D-ribose 1-diphosphate + Xanthine  (cytosol)
   Genes: UI3_RS15675 or UI3_RS15190
   MetaNetX MNXR70076